One subsystem of 180_genome (pavan-kumar-s/community_modelling), a genome-scale metabolic model of an organism or community that the file does not name: 4 reactions and 2 genes.

reaction | equation | compartment | EC | gene rule | PMID
Ethanol:NADP+ oxidoreductase | NADP + Ethanol ⇌ H+ + NADPH + Acetaldehyde | cytosol | 1.1.1.2 | NODE_1_1359007_1357883 | -
Glycerol:NADP+ oxidoreductase | NADP + Glycerol ⇌ H+ + NADPH + D-Glyceraldehyde | cytosol | 1.1.1.2 | NODE_1_1359007_1357883 or NODE_1_853957_853154 | -
indole-3-ethanol:NADP+ oxidoreductase | NADP + Tryptophol ⇌ H+ + NADPH + Indoleacetaldehyde | cytosol | 1.1.1.2 | NODE_1_1359007_1357883 | -
6-Hydroxyhexanoate:NADP+ oxidoreductase | NADP + 6-Hydroxyhexanoate ⇌ H+ + NADPH + 6-Oxohexanoate | cytosol | 1.1.1.2 | NODE_1_1359007_1357883 | -

Genes: NODE_1_1359007_1357883, NODE_1_853957_853154

Subsystem: traumatin and (Z)-3-hexen-1-yl acetate biosynthesis